Pathway: Sulfur cycle - Prochlorococcus marinus MIT 9301
KEGG pathway pmg01320
Organism: Prochlorococcus marinus MIT 9301 (Prokaryotes > Bacteria > Cyanobacteriota > Prochlorococcus)
The steps and any description are KEGG's general ones. This genome's genes are matched to them by orthology.
Class: Pathway map

Sulfur is one of the six most common chemical elements CHNOPS that constitute living organisms. This map shows a biogeochemical cycle of sulfur compounds and how different microorganisms are responsible for chemical transformations under different environments including atmospheric, hydrospheric and lithospheric environments. Details of chemical reactions and responsible enzymes are shown in map00920 for Sulfur metabolism. Here chemical transformations are represented by KEGG modules, including sulfur reduction from elemental sulfur to hydrogen sulfide by sulfur-reducing bacteria and archaea, sulfide oxidation from hydrogen sulfide to elemental sulfur by sulfur-oxidizing phototrophs, sulfur oxidataion from thiosulfate to sulfate by sulfur-oxidizing chemotrophs, dissimilatory sulfate reduction by sulfate-reducing bacteria and archaea, and assimilatory sulfate reduction by both prokaryotes and eukaryotes excluding animals.

Assimilatory sulfate reduction, sulfate => H2S (module M00176, complete in this genome)
1. Sulfate => Adenylyl sulfate. ATP + Sulfate <=> Diphosphate + Adenylyl sulfate (R00529, EC 2.7.7.4). Catalysed by sulfate adenylyltransferase: met3 (P9301_02491).
2. Adenylyl sulfate => 3'-Phosphoadenylyl sulfate. ATP + Adenylyl sulfate <=> ADP + 3'-Phosphoadenylyl sulfate (R00509, EC 2.7.1.25). Catalysed by adenylylsulfate kinase: cysC (P9301_01861).
3. 3'-Phosphoadenylyl sulfate => Sulfite. Thioredoxin + 3'-Phosphoadenylyl sulfate <=> Thioredoxin disulfide + Sulfite + Adenosine 3',5'-bisphosphate (R02021, EC 1.8.4.8). Catalysed by phosphoadenosine phosphosulfate reductase: cysH (P9301_00931).
4. Sulfite => Hydrogen sulfide. Hydrogen sulfide + 6 Oxidized ferredoxin + 3 H2O <=> Sulfite + 6 Reduced ferredoxin + 6 H+ (R00859, EC 1.8.7.1). Catalysed by sulfite reductase (ferredoxin): sir (P9301_08181).

Further reactions
- Hydrogen sulfide => L-Cysteine. O-Acetyl-L-serine + Hydrogen sulfide <=> L-Cysteine + Acetate (R00897, EC 2.5.1.47). Catalysed by cysteine synthase: P9301_01401, P9301_04261.

Modules complete in this genome
- Cysteine biosynthesis, serine => cysteine (M00021)
- Assimilatory sulfate reduction, sulfate => H2S (M00176)
